Organism: Bos taurus
Category: Metabolic

## Summary
A triglyceride (TG, triacylglycerol, TAG, or triacylglyceride) is an ester derived from glycerol and three fatty acids. Triglycerides are the main constituents of body fat in humans and other animals, as well as vegetable fat. They are also present in the blood to enable the bidirectional transference of adipose fat and blood glucose from the liver, and are a major component of human skin oils (Wikipedia). De novo biosynthesis of triglycerides is also known as the phosphatidic acid pathway, and it is mainly associated with the liver and adipose tissue. All membrane-localized enzymes are coloured dark green in the image. First, dihydroxyacetone phosphate (or glycerone phosphate) from glycolysis is used by the cytosolic enzyme glycerol-3-phosphate dehydrogenase [NAD(+)] to synthesize sn-glycerol 3-phosphate. Second, the mitochondrial outer membrane enzyme glycerol-3-phosphate acyltransferase esterifies an acyl-group to the sn-1 position of sn-glycerol 3-phosphate to form 1-acyl-sn-glycerol 3-phosphate (lysophosphatidic acid or LPA). The next three steps are localized to the endoplasmic reticulum membrane. The enzyme 1-acyl-sn-glycerol-3-phosphate acyltransferase converts LPA into phosphatidic acid (1,2-diacyl-sn-glycerol 3-phosphate) by esterifying an acyl-group to the sn-2 position of the glycerol backbone. Next, magnesium-dependent phosphatidate phosphatase catalyzes the conversion of phosphatidic acid into diacylglycerol. Last, the enzyme diacylglycerol O-acyltransferase synthesizes triacylglycerol from diacylglycerol and a fatty acyl-CoA.

## Proteins
Glycerol-3-phosphate dehydrogenase [NAD(+)], cytoplasmic (GPD1, Q5EA88); Dihydroxyacetone phosphate acyltransferase (GNPAT, A4IF87); Lipin 1 (LPIN1, E1BPE8); Diacylglycerol O-acyltransferase 1 (DGAT1, Q8MK44); 1-acyl-sn-glycerol-3-phosphate acyltransferase alpha (AGPAT1, Q95JH2)

## Metabolites
Arachidonyl-CoA; Coenzyme A; DG(20:0/20:3(8Z,11Z,14Z)/0:0); Dihomo-gamma-Linolenoyl-CoA; Dihydroxyacetone phosphate; Eicosanoyl-CoA; Glycerol 3-phosphate; Hydrogen Ion; LPA(20:0/0:0); NAD; NADH; PA(20:0/20:3(8Z,11Z,14Z)); Phosphate; TG(20:0/20:3(8Z,11Z,14Z)/20:4(5Z,8Z,11Z,14Z)); Water

## Reactions and transport
1. NADH + Dihydroxyacetone phosphate + Hydrogen Ion => NAD + Glycerol 3-phosphate; catalyst: Glycerol-3-phosphate dehydrogenase [NAD(+)], cytoplasmic (GPD1)
2. Eicosanoyl-CoA + Glycerol 3-phosphate => Coenzyme A + LPA(20:0/0:0); catalyst: Dihydroxyacetone phosphate acyltransferase (GNPAT)
3. Transport: LPA(20:0/0:0) [Mitochondrial Outer Membrane] => LPA(20:0/0:0) [Endoplasmic Reticulum Membrane]
4. LPA(20:0/0:0) + Dihomo-gamma-Linolenoyl-CoA => Coenzyme A + PA(20:0/20:3(8Z,11Z,14Z)); catalyst: 1-acyl-sn-glycerol-3-phosphate acyltransferase alpha (AGPAT1)
5. Water + PA(20:0/20:3(8Z,11Z,14Z)) => DG(20:0/20:3(8Z,11Z,14Z)/0:0) + Phosphate; catalyst: Lipin 1 (LPIN1)
6. DG(20:0/20:3(8Z,11Z,14Z)/0:0) + Arachidonyl-CoA => TG(20:0/20:3(8Z,11Z,14Z)/20:4(5Z,8Z,11Z,14Z)) + Coenzyme A; catalyst: Diacylglycerol O-acyltransferase 1 (DGAT1)

## Linked pathways
Glycolysis via Dihydroxyacetone phosphate

Pathway: De Novo Triacylglycerol Biosynthesis TG(20:0/20:3(8Z,11Z,14Z)/20:4(5Z,8Z,11Z,14Z)) (SMP0076245, PW077261)